iEcun (maureencarey/paradigm): Alternate Carbon Metabolism
Organism: an organism or community that the file does not name
19 reactions and 2 genes.
The model file names no subsystems; reactions are grouped by the subsystem or pathway that their identifiers have in BiGG, VMH, KEGG or MetaCyc, so a group may be only a fragment of its pathway.

1. Acetate-CoA ligase (ADP-forming) (ACCOAL), EC 6.2.1.13
   ATP + CoA + Propionate (n-C3:0) -> ADP + Phosphate + Propanoyl-CoA  (cytoplasm)

2. L-fucose isomerase (ARABDI), EC 5.3.1.3
   D Arabinose -> D-Ribulose  (cytoplasm)

3. Phosphofructokinase (PFK_2), EC 2.7.1.144, 2.7.1.11, 2.7.1.56
   ATP + D-Tagatose 6-phosphate -> ADP + H+ + D-Tagatose 1,6-biphosphate  (cytoplasm)

4. 2,5-diketo-D-gluconate reductase (DKGLCNR1)
   2,5-diketo-D-gluconate + H+ + NADPH -> 2-Dehydro-L-gulonate + NADP+  (cytoplasm)

5. Alcohol dehydrogenase (glycerol) (ALCD19), EC 1.1.1.21, 1.1.1.72
   D-Glyceraldehyde + H+ + NADH -> Glycerol + NAD+  (cytoplasm)

6. Phosphoglucomutase (PGMT), EC 5.4.2.5, 5.4.2.8, 5.4.2.2
   D-Glucose 1-phosphate -> D-Glucose 6-phosphate  (cytoplasm)

7. Alpha,alpha-trehalose-phosphate synthase (UDP-forming) (TRE6PS), EC 2.4.1.15
   D-Glucose 6-phosphate + UDPglucose -> H+ + Alpha,alpha'-Trehalose 6-phosphate + UDP  (cytoplasm)

8. Trehalose-phosphatase (TRE6PP), EC 3.1.3.12
   H2O + Alpha,alpha'-Trehalose 6-phosphate -> Phosphate + Trehalose  (cytoplasm)

9. Alpha,alpha-trehalase (TREH), EC 3.2.1.28
   H2O + Trehalose -> 2 D-Glucose  (cytoplasm)

10. Phosphomannomutase (PMANM), EC 5.4.2.8
   D-Mannose 1-phosphate -> D-Mannose 6-phosphate  (cytoplasm)

11. Mannose-6-phosphate isomerase (MAN6PI), EC 5.3.1.8
   D-Mannose 6-phosphate -> D-Fructose 6-phosphate  (cytoplasm)

12. Phosphopentomutase (PPM), EC 5.4.2.7, 5.4.2.2
   Alpha-D-Ribose 1-phosphate -> Alpha-D-Ribose 5-phosphate  (cytoplasm)

13. Galactokinase (GALKr), EC 2.7.1.6
   ATP + D-Galactose -> ADP + Alpha-D-Galactose 1-phosphate + H+  (cytoplasm)
   Genes: AEWD_081420

14. Allose 6-phosphate isomerase (ALLPI), EC 5.3.1.6
   D-Allose 6-phosphate -> Allulose 6-phosphate  (cytoplasm)
   Genes: AEWD_100060

15. Phosphopentomutase 2 (deoxyribose) (PPM2), EC 5.4.2.7
   2-Deoxy-D-ribose 1-phosphate -> 2-Deoxy-D-ribose 5-phosphate  (cytoplasm)

16. Deoxyribose-phosphate aldolase (DRPA), EC 4.1.2.4
   2-Deoxy-D-ribose 5-phosphate -> Acetaldehyde + Glyceraldehyde 3-phosphate  (cytoplasm)

17. Aldehyde dehydrogenase (acetaldehyde, NADP) (ALDD2y), EC 1.2.1.4, 1.2.1.-, 1.2.1.5
   Acetaldehyde + H2O + NADP+ -> Acetate + 2 H+ + NADPH  (cytoplasm)

18. Allantoate amidohydrolase (ALLTAMH), EC 3.5.3.9
   Allantoate + 2 H2O + 2 H+ -> CO2 + 2 Ammonium + (-)-Ureidoglycolate  (cytoplasm)

19. Tartronate semialdehyde reductase (TRSARr), EC 1.1.1.60
   2-Hydroxy-3-oxopropanoate + H+ + NADH -> (R)-Glycerate + NAD+  (cytoplasm)

Genes: AEWD_081420, AEWD_100060